Pathway: Ubiquinone and other terpenoid-quinone biosynthesis - Paenibacillus mucilaginosus 3016
KEGG pathway pmq00130
Organism: Paenibacillus mucilaginosus 3016 (Prokaryotes > Bacteria > Bacilli > Paenibacillus)
The steps and any description are KEGG's general ones. This genome's genes are matched to them by orthology.
Class: Metabolism > Metabolism of cofactors and vitamins

Menaquinone biosynthesis, futalosine pathway (module M00930, partly present):
(1) Chorismate => 3-[(1-Carboxyvinyl)oxy]benzoate. Reaction R10666. No gene is listed for this step.
(2) 3-[(1-Carboxyvinyl)oxy]benzoate => 6-Amino-6-deoxyfutalosine. S-Adenosyl-L-methionine + 3-[(1-Carboxyvinyl)oxy]benzoate + H2O <=> 6-Amino-6-deoxyfutalosine + L-Methionine + HCO3- (R10667, EC 2.5.1.120). Catalysed by aminodeoxyfutalosine synthase: PM3016_1130.
(3) 6-Amino-6-deoxyfutalosine => Futalosine. Reaction R10695. No gene is listed for this step.
(4) Futalosine => Dehypoxanthine futalosine. Futalosine + H2O <=> Dehypoxanthine futalosine + Hypoxanthine (R08587, EC 3.2.2.26). Catalysed by futalosine hydrolase: PM3016_7383.
(5) Dehypoxanthine futalosine => Cyclic dehypoxanthine futalosine. Dehypoxanthine futalosine + S-Adenosyl-L-methionine <=> Cyclic dehypoxanthine futalosine + 5'-Deoxyadenosine + L-Methionine (R08588, EC 1.21.98.1). Catalysed by cyclic dehypoxanthinyl futalosine synthase: PM3016_6385.
(6) Cyclic dehypoxanthine futalosine => 1,4-Dihydroxy-6-naphthoate. Cyclic dehypoxanthine futalosine <=> 1,4-Dihydroxy-6-naphthoate + Glycerone (R08589, EC 4.1.99.29). Catalysed by 5,8-dihydroxy-2-naphthoate synthase: PM3016_7384.

Further reactions:
- 4-Hydroxybenzoate + all-trans-Polyprenyl diphosphate => 4-Hydroxy-3-polyprenylbenzoate. all-trans-Polyprenyl diphosphate + 4-Hydroxybenzoate <=> 4-Hydroxy-3-polyprenylbenzoate + Diphosphate (R05000, EC 2.5.1.39). Catalysed by 4-hydroxybenzoate polyprenyltransferase: PM3016_3024.
- 2-Methoxy-6-all-trans-polyprenyl-1,4-benzoquinol => 5-Methoxy-2-methyl-3-(all-trans-polyprenyl)benzene-1,4-diol. S-Adenosyl-L-methionine + 2-Methoxy-6-all-trans-polyprenyl-1,4-benzoquinol <=> S-Adenosyl-L-homocysteine + 5-Methoxy-2-methyl-3-(all-trans-polyprenyl)benzene-1,4-diol (R09737, EC 2.1.1.201). Catalysed by demethylmenaquinone methyltransferase / 2-methoxy-6-polyprenyl-1,4-benzoquinol methylase: PM3016_3023.
- Demethylmenaquinol => Menaquinol. Demethylmenaquinol + S-Adenosyl-L-methionine <=> Menaquinol + S-Adenosyl-L-homocysteine (R09736, EC 2.1.1.163). Catalysed by demethylmenaquinone methyltransferase / 2-methoxy-6-polyprenyl-1,4-benzoquinol methylase: PM3016_3023.
- 4-Hydroxy-3-polyprenylbenzoate => 2-Polyprenylphenol. 2-Polyprenylphenol + CO2 <=> 4-Hydroxy-3-polyprenylbenzoate (R04985, EC 4.1.1.98). Catalysed by 4-hydroxy-3-polyprenylbenzoate decarboxylase: PM3016_4495; flavin prenyltransferase: PM3016_3025.
- Phylloquinone => Phylloquinol. Phylloquinone + NADH + H+ <=> Phylloquinol + NAD+ (R03816, EC 1.6.5.2). Catalysed by NAD(P)H dehydrogenase (quinone): PM3016_2391, PM3016_3796, PM3016_4257; NAD(P)H dehydrogenase (quinone): PM3016_3456; NAD(P)H dehydrogenase (quinone): PM3016_3501, PM3016_3589.
- Menaquinone => Menaquinol. Menaquinone + H+ + NADH <=> Menaquinol + NAD+ (R02964, EC 1.6.5.2). Catalysed by NAD(P)H dehydrogenase (quinone): PM3016_2391, PM3016_3796, PM3016_4257; NAD(P)H dehydrogenase (quinone): PM3016_3456; NAD(P)H dehydrogenase (quinone): PM3016_3501, PM3016_3589.
- 2-Polyprenyl-6-methoxy-1,4-benzoquinone + S-Adenosyl-L-methionine <=> 2-Polyprenyl-3-methyl-6-methoxy-1,4-benzoquinone + S-Adenosyl-L-homocysteine (R08774). Catalysed by demethylmenaquinone methyltransferase / 2-methoxy-6-polyprenyl-1,4-benzoquinol methylase: PM3016_3023.
